Inositol phosphate metabolism in an organism or community that the file does not name
Subsystem of target_model_Cluster32_terpene_nrps (kaist-sbml/gem), a genome-scale metabolic model of an organism or community that the file does not name. It holds 3 reactions and 6 genes.

- 1D-myo-inositol 4-phosphate(2-) + H2O ⇌ myo-Inositol + Phosphate in the cytoplasm. 1D-myo-inositol 4-phosphate phosphohydrolase, encoded by SVEN_RS32135 or SVEN_RS31135.
- 1-phosphatidyl-myo-inositol + H2O ⇌ 1,2-diacyl-sn-glycerol + 1D-myo-Inositol 1-phosphate in the cytoplasm. 1-Phosphatidyl-D-myo-inositol inositolphosphohydrolase, encoded by SVEN_RS25685 or SVEN_RS36275 or SVEN_RS11020.
- 1D-myo-inositol hexakisphosphate + H2O ⇌ Phosphate + D-myo-Inositol in the cytoplasm. myo-Inositol-hexakisphosphate 3-phosphohydrolase, encoded by SVEN_RS00460.